A KEGG organism pathway
Organism: Ensifer adhaerens Casida A (Prokaryotes > Bacteria > Alphaproteobacteria > Ensifer)
Genes are placed on KEGG's reference pathway by orthology. The organism may not use every step.

## Reaction sequence 1
Step 1: 3-Phospho-D-glycerate => 3-Phosphonooxypyruvate. 3-Phospho-D-glycerate + NAD+ <=> 3-Phosphonooxypyruvate + NADH + H+ (R01513, EC 1.1.1.95). Catalysed by D-3-phosphoglycerate dehydrogenase / 2-oxoglutarate reductase: FA04_11255, FA04_14475, FA04_34010.
Step 2: 3-Phosphonooxypyruvate => O-Phospho-L-serine. O-Phospho-L-serine + 2-Oxoglutarate <=> 3-Phosphonooxypyruvate + L-Glutamate (R04173, EC 2.6.1.52). Catalysed by phosphoserine aminotransferase: FA04_14480.
Step 3: O-Phospho-L-serine => L-Serine. O-Phospho-L-serine + H2O <=> L-Serine + Orthophosphate (R00582, EC 3.1.3.3). Catalysed by phosphoserine phosphatase: FA04_10605.

## Further reactions
* Glycine => L-Serine. 5,10-Methylenetetrahydrofolate + Glycine + H2O <=> Tetrahydrofolate + L-Serine (R00945, EC 2.1.2.1). Catalysed by glycine hydroxymethyltransferase: glyA (FA04_04700).
* D-Glycerate => 2-Phospho-D-glycerate. D-Glycerate + ATP <=> 2-Phospho-D-glycerate + ADP (R08572, EC 2.7.1.165). Catalysed by glycerate 2-kinase: FA04_17455, FA04_22210, FA04_28900, FA04_30600.
* 2-Phospho-D-glycerate <=> Phosphoenolpyruvate. 2-Phospho-D-glycerate <=> Phosphoenolpyruvate + H2O (R00658, EC 4.2.1.11). Catalysed by enolase 1/2/3: FA04_06025.
* Oxaloacetate => (S)-Malate. (S)-Malate + NAD+ <=> Oxaloacetate + NADH + H+ (R00342, EC 1.1.1.37). Catalysed by malate dehydrogenase: FA04_16595.
* Acetate <=> Acetyl phosphate. ATP + Acetate <=> ADP + Acetyl phosphate (R00315, EC 2.7.2.1). Catalysed by acetate kinase: FA04_22665.
* Acetyl phosphate <=> Acetyl-CoA. Acetyl-CoA + Orthophosphate <=> CoA + Acetyl phosphate (R00230, EC 2.3.1.8). Catalysed by phosphate acetyltransferase: FA04_22660, FA04_23355.
* Acetate <=> Acetyl-CoA. ATP + Acetate + CoA <=> AMP + Diphosphate + Acetyl-CoA (R00235, EC 6.2.1.1). Catalysed by acetyl-CoA synthetase: FA04_13705, FA04_17635.
* (2R)-3-Sulfolactate => 3-Sulfopyruvate. (2R)-3-Sulfolactate + NAD+ <=> 3-Sulfopyruvate + NADH + H+ (R07136, EC 1.1.1.37). Catalysed by malate dehydrogenase: FA04_16595.
* Trimethylamine => 2-(Methylthio)ethanesulfonate. Trimethylamine + Coenzyme M <=> 2-(Methylthio)ethanesulfonate + Dimethylamine (R09124, EC 2.1.1.250). Catalysed by trimethylamine---corrinoid protein Co-methyltransferase: FA04_02220, FA04_08860, FA04_12520.
* Glycerone phosphate <=> D-Fructose 1,6-bisphosphate. D-Fructose 1,6-bisphosphate <=> Glycerone phosphate + D-Glyceraldehyde 3-phosphate (R01068, EC 4.1.2.13). Catalysed by fructose-bisphosphate aldolase, class I: FA04_14995; fructose-bisphosphate aldolase, class II: FA04_22690.
* Methanol => Formaldehyde. Methanol + 2 Ferricytochrome cL <=> Formaldehyde + 2 Ferrocytochrome cL + 2 H+ (R01146, EC 1.1.2.10). Catalysed by lanthanide-dependent methanol dehydrogenase: FA04_27875.
* L-Serine => 5,10-Methylenetetrahydromethanopterin. L-Serine + 5,6,7,8-Tetrahydromethanopterin <=> 5,10-Methylenetetrahydromethanopterin + Glycine + H2O (R09099, EC 2.1.2.1). Catalysed by glycine hydroxymethyltransferase: glyA.
* 2-Phospho-D-glycerate <=> 3-Phospho-D-glycerate (R01518, EC 5.4.2.11). Catalysed by 2,3-bisphosphoglycerate-dependent phosphoglycerate mutase: FA04_18315.
* Formate => CO2. Formate + NAD+ <=> H+ + CO2 + NADH (R00519, EC 1.17.1.9). Catalysed by formate dehydrogenase major subunit: FA04_16330, FA04_20250, FA04_20255; formate dehydrogenase iron-sulfur subunit: FA04_16335, FA04_20245; formate dehydrogenase subunit delta: FA04_16320; formate dehydrogenase subunit gamma: FA04_16340, FA04_20240.
* Formaldehyde <=> S-(Hydroxymethyl)glutathione. Glutathione + Formaldehyde <=> S-(Hydroxymethyl)glutathione (R06982, EC 4.4.1.22). Catalysed by S-(hydroxymethyl)glutathione synthase: FA04_27895, FA04_30330.
* S-(Hydroxymethyl)glutathione => S-Formylglutathione. S-(Hydroxymethyl)glutathione + NAD+ <=> S-Formylglutathione + NADH + H+ (R06983, EC 1.1.1.284). Catalysed by S-(hydroxymethyl)glutathione dehydrogenase / alcohol dehydrogenase: FA04_05685, FA04_27890, FA04_30325.
* S-Formylglutathione => Formate. S-Formylglutathione + H2O <=> Formate + Glutathione (R00527, EC 3.1.2.12). Catalysed by S-formylglutathione hydrolase: FA04_05670.
* N-Methyl-L-glutamate => Formaldehyde. N-Methyl-L-glutamate + Acceptor + H2O <=> L-Glutamate + Formaldehyde + Reduced acceptor (R00609, EC 1.5.99.5). Catalysed by methylglutamate dehydrogenase subunit A: FA04_13225; methylglutamate dehydrogenase subunit B: FA04_13220; methylglutamate dehydrogenase subunit C: FA04_13215; methylglutamate dehydrogenase subunit D: FA04_13210.

This pathway is Methane metabolism - Ensifer adhaerens Casida A.
KEGG pathway eah00680
Class: Metabolism > Energy metabolism

Methane is metabolized principally by methanotrophs and methanogens in the global carbon cycle. Methanotrophs consume methane as the only source of carbon, while methanogens produce methane as a metabolic byproduct. Methylotrophs, which are microorganisms that can obtain energy for growth by oxidizing one-carbon compounds, such as methanol and methane, are situated between methanotrophs and methanogens. Methanogens can obtain energy for growth by converting a limited number of substrates to methane under anaerobic conditions. Three types of methanogenic pathways are known: CO2 to methane, methanol to methane, and acetate to methane. Methanogens use 2-mercaptoethanesulfonate (CoM; coenzyme M) as the terminal methyl carrier in methanogenesis and have four enzymes for CoM biosynthesis. Coenzyme B-Coenzyme M heterodisulfide reductase (Hdr), requiring for the final reaction steps of methanogenic pathway, is divided into two types: cytoplasmic HdrABC in most methanogens and membrane-bound HdrED in Methanosarcina species. In methanotrophs and methyltrophs methane is oxidized to form formaldehyde, which is at the diverging point for further oxidation to CO2 for energy source and assimilation for biosynthesis. There are three pathways that convert formaldehyde to C2 or C3 compounds: serine pathway, ribulose monophosphate pathway, and xylulose monophosphate pathway. The first two pathways are found in prokaryotes and the third is found in yeast. As a special case of methylotrophs, various amines can be used as carbon sources in trimethylamine metabolism.

## Modules complete in this genome
* Serine biosynthesis, glycerate-3P => serine (M00020)
